adenine and adenosine salvage I in an organism or community that the file does not name
Subsystem of Cecum.out.p_ctg.gfa.seq.fa.len.linear.fa.bin.762 (ParkinsonLab/ChickenGIT_modeling), a genome-scale metabolic model of an organism or community that the file does not name. It holds 15 reactions and 4 genes.

1. Adenosine:phosphate alpha-D-ribosyltransferase (rxn01138_c0), EC 2.4.2.1
   Phosphate + Adenosine <-> Adenine + Ribose 1-phosphate  (cytosol)
   Genes: sequence_1_405783_406499

2. AMP:diphosphate phospho-D-ribosyltransferase (rxn00139_c0), EC 2.4.2.7
   PRPP + Adenine -> PPi + H+ + AMP  (cytosol)
   Genes: sequence_2_1056771_1056250

3. Deoxyadenosine:orthophosphate ribosyltransferase (rxn01859_c0), EC 2.4.2.1
   Phosphate + Deoxyadenosine <-> Adenine + deoxyribose-1-phosphate  (cytosol)
   Genes: sequence_1_405783_406499

4. Deoxyguanosine:orthophosphate ribosyltransferase (rxn01446_c0), EC 2.4.2.2, 2.4.2.4
   Phosphate + Deoxyguanosine <-> Guanine + deoxyribose-1-phosphate  (cytosol)
   Genes: sequence_1_405783_406499 or sequence_2_256305_257504 or sequence_2_257623_258822

5. GMP:diphosphate 5-phospho-alpha-D-ribosyltransferase (rxn00915_c0), EC 2.4.2.7
   PRPP + Guanine -> PPi + H+ + GMP  (cytosol)
   Genes: sequence_2_1056771_1056250

6. guanosine:phosphate alpha-D-ribosyltransferase (rxn01548_c0), EC 2.4.2.1
   Phosphate + Guanosine <-> Ribose 1-phosphate + Guanine  (cytosol)
   Genes: sequence_1_405783_406499

7. inosine:phosphate alpha-D-ribosyltransferase (rxn01358_c0), EC 2.4.2.1
   Phosphate + Inosine <-> Ribose 1-phosphate + HYXN  (cytosol)
   Genes: sequence_1_405783_406499

8. Deoxyinosine:orthophosphate ribosyltransferase (rxn01985_c0), EC 2.4.2.2, 2.4.2.4
   Phosphate + Deoxyinosine <-> deoxyribose-1-phosphate + HYXN  (cytosol)
   Genes: sequence_1_405783_406499 or sequence_2_256305_257504 or sequence_2_257623_258822

9. deoxyuridine:orthophosphate 2-deoxy-D-ribosyltransferase (rxn01799_c0), EC 2.4.2.2, 2.4.2.4
   Phosphate + Deoxyuridine <-> Uracil + deoxyribose-1-phosphate  (cytosol)
   Genes: sequence_1_405783_406499 or sequence_2_256305_257504 or sequence_2_257623_258822

10. purine-nucleoside:phosphate ribosyltransferase (rxn01684_c0), EC 2.4.2.1
   Phosphate + Nebularine <-> Ribose 1-phosphate + Purine  (cytosol)
   Genes: sequence_1_405783_406499

11. N-Ribosylnicotinamide:orthophosphate ribosyltransferase (rxn01646_c0), EC 2.4.2.1
   Phosphate + N-Ribosylnicotinamide -> H+ + Ribose 1-phosphate + Nicotinamide  (cytosol)
   Genes: sequence_1_405783_406499

12. Nicotinate D-ribonucleoside:orthophosphate ribosyltransferase (rxn01647_c0), EC 2.4.2.1
   Phosphate + Nicotinate D-ribonucleoside -> H+ + Ribose 1-phosphate + Niacin  (cytosol)
   Genes: sequence_1_405783_406499

13. Xanthosine:orthophosphate ribosyltransferase (rxn01649_c0), EC 2.4.2.1
   Phosphate + Xanthosine -> Ribose 1-phosphate + XAN  (cytosol)
   Genes: sequence_1_405783_406499

14. 1-(5'-Phosphoribosyl)-5-amino-4-imidazolecarboxamide:pyrophosphate phosphoribosyltransferase (rxn03039_c0), EC 2.4.2.7
   PRPP + 5-Amino-4-imidazolecarboxyamide -> PPi + H+ + AICAR  (cytosol)
   Genes: sequence_2_1056771_1056250

15. adenine phosphoribosyltransferase (rxn12778_c0), EC 2.4.2.7
   PPi + H+ + AICAR <-> PRPP + C04051  (cytosol)
   Genes: sequence_2_1056771_1056250

Genes: sequence_2_1056771_1056250, sequence_1_405783_406499, sequence_2_256305_257504, sequence_2_257623_258822